De Novo Triacylglycerol Biosynthesis TG(8:0/8:0/i-21:0) (SMP0102899, PW103939)

Organism: Mus musculus
Category: Metabolite Pathway / Metabolic
Propagated by homology from SMP0037369

Description
A triglyceride (TG, triacylglycerol, TAG, or triacylglyceride) is an ester derived from glycerol and three fatty acids. Triglycerides are the main constituents of body fat in humans and other animals, as well as vegetable fat. They are also present in the blood to enable the bidirectional transference of adipose fat and blood glucose from the liver, and are a major component of human skin oils (Wikipedia). De novo biosynthesis of triglycerides is also known as the phosphatidic acid pathway, and it is mainly associated with the liver and adipose tissue. All membrane-localized enzymes are coloured dark green in the image. First, dihydroxyacetone phosphate (or glycerone phosphate) from glycolysis is used by the cytosolic enzyme glycerol-3-phosphate dehydrogenase [NAD(+)] to synthesize sn-glycerol 3-phosphate. Second, the mitochondrial outer membrane enzyme glycerol-3-phosphate acyltransferase esterifies an acyl-group to the sn-1 position of sn-glycerol 3-phosphate to form 1-acyl-sn-glycerol 3-phosphate (lysophosphatidic acid or LPA). The next three steps are localized to the endoplasmic reticulum membrane. The enzyme 1-acyl-sn-glycerol-3-phosphate acyltransferase converts LPA into phosphatidic acid (1,2-diacyl-sn-glycerol 3-phosphate) by esterifying an acyl-group to the sn-2 position of the glycerol backbone. Next, magnesium-dependent phosphatidate phosphatase catalyzes the conversion of phosphatidic acid into diacylglycerol. Last, the enzyme diacylglycerol O-acyltransferase synthesizes triacylglycerol from diacylglycerol and a fatty acyl-CoA.

Steps
1. NADH + Dihydroxyacetone phosphate + Hydrogen Ion => NAD + Glycerol 3-phosphate; catalysed by Glycerol-3-phosphate dehydrogenase [NAD(+)], cytoplasmic (Gpd1)
2. Octanoyl-CoA + Glycerol 3-phosphate => Coenzyme A + LPA(8:0/0:0); catalysed by Glycerol-3-phosphate acyltransferase 1, mitochondrial (Gpam)
3. Transport: LPA(8:0/0:0) [Mitochondrial Outer Membrane] => LPA(8:0/0:0) [Endoplasmic Reticulum Membrane]
4. LPA(8:0/0:0) + Octanoyl-CoA => Coenzyme A + PA(8:0/8:0); catalysed by 1-acyl-sn-glycerol-3-phosphate acyltransferase beta (Agpat2)
5. PA(8:0/8:0) + Water => DG(8:0/8:0/0:0) + Phosphate; catalysed by Phosphatidate phosphatase LPIN1 (Lpin1)
6. Isoheneicosanoyl-CoA + DG(8:0/8:0/0:0) => Coenzyme A + TG(8:0/8:0/i-21:0); catalysed by Diacylglycerol O-acyltransferase 1 (Dgat1)

Linked pathways
Glycolysis via Dihydroxyacetone phosphate

Proteins
Diacylglycerol O-acyltransferase 1 (Dgat1, Q9Z2A7); Glycerol-3-phosphate acyltransferase 1, mitochondrial (Gpam, Q61586); Phosphatidate phosphatase LPIN1 (Lpin1, Q91ZP3); 1-acyl-sn-glycerol-3-phosphate acyltransferase beta (Agpat2, Q8K3K7); Glycerol-3-phosphate dehydrogenase [NAD(+)], cytoplasmic (Gpd1, P13707)

Metabolites
Coenzyme A; DG(8:0/8:0/0:0); Dihydroxyacetone phosphate; Glycerol 3-phosphate; Hydrogen Ion; Isoheneicosanoyl-CoA; LPA(8:0/0:0); NAD; NADH; Octanoyl-CoA; PA(8:0/8:0); Phosphate; TG(8:0/8:0/i-21:0); Water

References
PMID 8944226, PMID 3027100, PMID 3755721, PMID 3015943, PMID 11792863, PMID 11138012, PMID 16141072